One subsystem of synechocystis (wbryant/incognito), a genome-scale metabolic model of Synechocystis sp. PCC 6803: 27 reactions and 1 gene.

reaction | equation | compartment | EC | gene rule | PMID
Phosphatidate phosphatase (n-C16_1) | H2O + 1,2-dihexadec-9-enoyl-sn-glycerol 3-phosphate => Phosphate + 1,2-Diacyl-sn-glycerol (dihexadec-9-enoyl, n-C16_1) | cytosol | 3.1.3.4 | - | -
UDPgalactose_1,2-diacylglycerol 3-beta-D-galactosyltransferase (n-C16_1) | UDPgalactose + 1,2-Diacyl-sn-glycerol (dihexadec-9-enoyl, n-C16_1) => H+ + UDP + 1,2-Diacyl-3-beta-D-galactosyl-sn-glycerol (n-C16_1) | cytosol | 2.4.1.6 | slr1508 | -
digalactosyldiacylglycerol synthase (n-C16_1) | UDPgalactose + 1,2-Diacyl-3-beta-D-galactosyl-sn-glycerol (n-C16_1) => UDP + Digalactosyl-diacylglycerol(n-C16_1) | cytosol | 2.4.1.241 | slr1508 | -
Phosphatidate phosphatase (n-C18_3) | H2O + 1,2-dioctadec-9-12-15-trienoyl-sn-glycerol 3-phosphate => Phosphate + 1,2-Diacyl-sn-glycerol (dioctadec-9-12-15-trienoyl, n-C18_3) | cytosol | 3.1.3.4 | - | -
UDPgalactose_1,2-diacylglycerol 3-beta-D-galactosyltransferase (n-C18_3) | UDPgalactose + 1,2-Diacyl-sn-glycerol (dioctadec-9-12-15-trienoyl, n-C18_3) => H+ + UDP + 1,2-Diacyl-3-beta-D-galactosyl-sn-glycerol (n-C18_3) | cytosol | 2.4.1.6 | slr1508 | -
digalactosyldiacylglycerol synthase (n-C18_3) | UDPgalactose + 1,2-Diacyl-3-beta-D-galactosyl-sn-glycerol (n-C18_3) => UDP + Digalactosyl-diacylglycerol(n-C18_3) | cytosol | 2.4.1.241 | slr1508 | -
Phosphatidate phosphatase (n-C18_4) | H2O + 1,2-dioctadec-6-9-12-15-tetraenoyl-sn-glycerol 3-phosphate => Phosphate + 1,2-Diacyl-sn-glycerol (dioctadec-6-9-12-15-tetraenoyl, n-C18_4) | cytosol | 3.1.3.4 | - | -
UDPgalactose_1,2-diacylglycerol 3-beta-D-galactosyltransferase (n-C18_4) | UDPgalactose + 1,2-Diacyl-sn-glycerol (dioctadec-6-9-12-15-tetraenoyl, n-C18_4) => H+ + UDP + 1,2-Diacyl-3-beta-D-galactosyl-sn-glycerol (n-C18_4) | cytosol | 2.4.1.6 | slr1508 | -
digalactosyldiacylglycerol synthase (n-C18_4) | UDPgalactose + 1,2-Diacyl-3-beta-D-galactosyl-sn-glycerol (n-C18_4) => UDP + Digalactosyl-diacylglycerol(n-C18_4) | cytosol | 2.4.1.241 | slr1508 | -
Phosphatidate phosphatase (n-C18_1) | H2O + 1,2-dioctadec-11-enoyl-sn-glycerol 3-phosphate => Phosphate + 1,2-Diacyl-sn-glycerol (dioctadec-11-enoyl, n-C18_1) | cytosol | 3.1.3.4 | - | -
UDPgalactose_1,2-diacylglycerol 3-beta-D-galactosyltransferase (n-C18_1) | UDPgalactose + 1,2-Diacyl-sn-glycerol (dioctadec-11-enoyl, n-C18_1) => H+ + UDP + 1,2-Diacyl-3-beta-D-galactosyl-sn-glycerol (n-C18_1) | cytosol | 2.4.1.6 | slr1508 | -
digalactosyldiacylglycerol synthase (n-C18_1) | UDPgalactose + 1,2-Diacyl-3-beta-D-galactosyl-sn-glycerol (n-C18_1) => UDP + Digalactosyl-diacylglycerol(n-C18_1) | cytosol | 2.4.1.241 | slr1508 | -
Phosphatidate phosphatase (n-C18_0) | H2O + 1,2-dioctadecanoyl-sn-glycerol 3-phosphate => Phosphate + 1,2-Diacyl-sn-glycerol (dioctadecanoyl, n-C18_0) | cytosol | 3.1.3.4 | - | -
UDPgalactose_1,2-diacylglycerol 3-beta-D-galactosyltransferase (n-C18_0) | UDPgalactose + 1,2-Diacyl-sn-glycerol (dioctadecanoyl, n-C18_0) => H+ + UDP + 1,2-Diacyl-3-beta-D-galactosyl-sn-glycerol (n-C18_0) | cytosol | 2.4.1.6 | slr1508 | -
digalactosyldiacylglycerol synthase (n-C18_0) | UDPgalactose + 1,2-Diacyl-3-beta-D-galactosyl-sn-glycerol (n-C18_0) => UDP + Digalactosyl-diacylglycerol(n-C18_0) | cytosol | 2.4.1.241 | slr1508 | -
Phosphatidate phosphatase (n-C16_0) | H2O + 1,2-dihexadecanoyl-sn-glycerol 3-phosphate => Phosphate + 1,2-Diacyl-sn-glycerol (dihexadecanoyl, n-C16_0) | cytosol | 3.1.3.4 | - | -
UDPgalactose_1,2-diacylglycerol 3-beta-D-galactosyltransferase (n-C16_0) | UDPgalactose + 1,2-Diacyl-sn-glycerol (dihexadecanoyl, n-C16_0) => H+ + 1,2-Diacyl-3-beta-D-galactosyl-sn-glycerol (n-C16) + UDP | cytosol | 2.4.1.6 | slr1508 | -
digalactosyldiacylglycerol synthase (n-C16_0) | UDPgalactose + 1,2-Diacyl-3-beta-D-galactosyl-sn-glycerol (n-C16) => Digalactosyl-diacylglycerol(n-C16) + UDP | cytosol | 2.4.1.241 | slr1508 | -
Phosphatidate phosphatase (n-C18_3) | H2O + 1,2-dioctadec-6-9-12-trienoyl-sn-glycerol 3-phosphate => Phosphate + 1,2-Diacyl-sn-glycerol (dioctadec-6-9-12-trienoyl, n-C18_3) | cytosol | 3.1.3.4 | - | -
UDPgalactose_1,2-diacylglycerol 3-beta-D-galactosyltransferase (n-C18_3) | UDPgalactose + 1,2-Diacyl-sn-glycerol (dioctadec-6-9-12-trienoyl, n-C18_3) => H+ + UDP + 1,2-Diacyl-3-beta-D-galactosyl-sn-glycerol (n-C18_3) | cytosol | 2.4.1.6 | slr1508 | -
digalactosyldiacylglycerol synthase (n-C18_3) | UDPgalactose + 1,2-Diacyl-3-beta-D-galactosyl-sn-glycerol (n-C18_3) => UDP + Digalactosyl-diacylglycerol(n-C18_3) | cytosol | 2.4.1.241 | slr1508 | -
Phosphatidate phosphatase (n-C18_2) | H2O + 1,2-dioctadec-9-12-dienoyl-sn-glycerol 3-phosphate => Phosphate + 1,2-Diacyl-sn-glycerol (dioctadec-9-12-dienoyl, n-C18_2) | cytosol | 3.1.3.4 | - | -
UDPgalactose_1,2-diacylglycerol 3-beta-D-galactosyltransferase (n-C18_2) | UDPgalactose + 1,2-Diacyl-sn-glycerol (dioctadec-9-12-dienoyl, n-C18_2) => H+ + UDP + 1,2-Diacyl-3-beta-D-galactosyl-sn-glycerol (n-C18_2) | cytosol | 2.4.1.6 | slr1508 | -
digalactosyldiacylglycerol synthase (n-C18_2) | UDPgalactose + 1,2-Diacyl-3-beta-D-galactosyl-sn-glycerol (n-C18_2) => UDP + Digalactosyl-diacylglycerol(n-C18_2) | cytosol | 2.4.1.241 | slr1508 | -
Phosphatidate phosphatase (n-C18_1) | H2O + 1,2-dioctadec-9-enoyl-sn-glycerol 3-phosphate => Phosphate + 1,2-Diacyl-sn-glycerol (dioctadec-9-enoyl, n-C18_1) | cytosol | 3.1.3.4 | - | -
UDPgalactose_1,2-diacylglycerol 3-beta-D-galactosyltransferase (n-C18_1) | UDPgalactose + 1,2-Diacyl-sn-glycerol (dioctadec-9-enoyl, n-C18_1) => H+ + UDP + 1,2-Diacyl-3-beta-D-galactosyl-sn-glycerol (n-C18_1) | cytosol | 2.4.1.6 | slr1508 | -
digalactosyldiacylglycerol synthase (n-C18_1) | UDPgalactose + 1,2-Diacyl-3-beta-D-galactosyl-sn-glycerol (n-C18_1) => UDP + Digalactosyl-diacylglycerol(n-C18_1) | cytosol | 2.4.1.241 | slr1508 | -

Subsystem: Galactolipids metabolism